Pyruvate metabolism in Legionella pneumophila subsp. fraseri
Subsystem of 91892.16 (emmamglass/PATHGENN), a genome-scale metabolic model of Legionella pneumophila subsp. fraseri. It holds 9 reactions and 16 genes.
The model file names no subsystems; reactions are grouped by the subsystem or pathway that their identifiers have in BiGG, VMH, KEGG or MetaCyc, so a group may be only a fragment of its pathway.
The model names genes by KEGG entries, such as paej:H70737_11670. These are probably homologs, not this organism's own genes.

1. Glyoxalase Ii, EC 3.1.2.6
   (R)-S-Lactoylglutathione + H2O <-> GSH + D-Lactate + H+  (cytosol)
   Genes: paej:H70737_11670 or lpc:LPC_0719 or tped:TPE_0046

2. (R)-S-Lactoylglutathione methylglyoxal-lyase (isomerizing), EC 4.4.1.5
   (R)-S-Lactoylglutathione <-> GSH + 2-Oxopropanal  (cytosol)
   Genes: lwa:SAMEA4504053_0317 or geo:Geob_0934 or lpn:lpg1882

3. Acylphosphatase, EC 3.6.1.7
   H2O + Acetylphosphate -> Acetate + Phosphate + H+  (cytosol)
   Genes: lpf:lpl1848 or pecq:AD017_30410

4. ATP:acetate adenylyltransferase, EC 6.2.1.1
   ATP + Acetate -> Acetyl adenylate + PPi  (cytosol)
   Genes: lok:Loa_02491 or lpo:LPO_0135

5. Acetyl Adenylate:Coa Acetyltransferase, EC 6.2.1.1
   CoA + Acetyl adenylate <-> AMP + Acetyl-CoA + H+  (cytosol)
   Genes: lok:Loa_02491 or lpo:LPO_0135

6. 'malic' enzyme, EC 1.1.1.38, 1.1.1.39
   NAD + L-Malate <-> NADH + CO2 + Pyruvate  (cytosol)
   Genes: lpn:lpg1280 or lpn:lpg0651 or lpo:LPO_3306

7. NTP:pyruvate O2-phosphotransferase, EC 2.7.1.40
   NTP + Pyruvate <-> NDP + Phosphoenolpyruvate + H+  (cytosol)
   Genes: lpf:lpl0136

8. Phosphoenolpyruvate Carboxylase, EC 4.1.1.31
   H2O + CO2 + Phosphoenolpyruvate <-> Phosphate + Oxaloacetate + H+  (cytosol)
   Genes: lpc:LPC_1033

9. ATP:pyruvate, water phosphotransferase, EC 2.7.9.2
   H2O + ATP + Pyruvate -> Phosphate + AMP + Phosphoenolpyruvate + 3 H+  (cytosol)
   Genes: lpn:lpg0805